One subsystem of phaeogem Phytophthora infestans, a genome-scale metabolic model of Phytophthora infestans: 5 reactions and 23 genes.

1. ATP:D-fructose 6-phosphotransferase
   β-D-fructofuranose + ATP => H+ + β-D-fructofuranose 6-phosphate + ADP  (cytosol)
   Genes: (PITG_20465T0) or (PITG_20464T0) or (PITG_12315T0) or (PITG_02500T0) or (PITG_03365T0)

2. beta-D-Glucose 6-phosphate ketol-isomerase
   α-D-glucose 6-phosphate <=> β-D-fructofuranose 6-phosphate  (cytosol)
   Genes: (PITG_16459T0) or (PITG_01862T0)

3. UTP:alpha-D-glucose-1-phosphate uridylyltransferase
   UTP + α-D-glucopyranose 1-phosphate + H+ <=> UDP-α-D-glucose + diphosphate  (cytosol)
   Genes: (PITG_16359T0) or (PITG_10315T0) or (PITG_18414T0) or (PITG_03027T0 and PITG_21425T0)

4. Sucrose synthase
   UDP-α-D-glucose + β-D-fructofuranose <=> sucrose + UDP + H+  (cytosol)
   Genes: (PITG_00299T0) or (PITG_20129T0) or (PITG_16478T0) or (PITG_20129T0 and PITG_16478T0)

5. alpha-D-Glucose 1-phosphate 1,6-phosphomutase
   α-D-glucopyranose 1-phosphate <=> D-glucopyranose 6-phosphate  (cytosol)
   Genes: (PITG_19174T0) or (PITG_18414T0) or (PITG_10254T0 and PITG_10245T0 and PITG_10249T0 and PITG_10250T0) or (PITG_11767T0) or (PITG_11097T0) or (PITG_02074T0)

Genes: PITG_20465T0, PITG_20464T0, PITG_12315T0, PITG_02500T0, PITG_03365T0, PITG_16359T0, PITG_10315T0, PITG_18414T0, PITG_03027T0, PITG_21425T0, PITG_16459T0, PITG_01862T0, PITG_19174T0, PITG_10254T0, PITG_10245T0, PITG_10249T0, PITG_10250T0, PITG_11767T0, PITG_11097T0, PITG_02074T0, PITG_00299T0, PITG_20129T0, PITG_16478T0

Subsystem: sucrose degradation II (sucrose synthase)